Cardiolipin Biosynthesis CL(18:1(11Z)/22:5(4Z,7Z,10Z,13Z,16Z)/18:1(9Z)/16:1(9Z)) (SMP0094231, PW095252)

Organism: Rattus norvegicus
Category: Metabolite Pathway / Metabolic

Description:
Cardiolipin (CL) is an important component of the inner mitochondrial membrane where it constitutes about 20% of the total lipid composition. It is essential for the optimal function of numerous enzymes that are involved in mitochondrial energy metabolism (Wikipedia). Cardiolipin biosynthesis occurs mainly in the mitochondria, but there also exists an alternative synthesis route for CDP-diacylglycerol that takes place in the endoplasmic reticulum. This second route may supplement this pathway. All membrane-localized enzymes are coloured dark green in the image. First, dihydroxyacetone phosphate (or glycerone phosphate) from glycolysis is used by the cytosolic enzyme glycerol-3-phosphate dehydrogenase [NAD(+)] to synthesize sn-glycerol 3-phosphate. Second, the mitochondrial outer membrane enzyme glycerol-3-phosphate acyltransferase esterifies an acyl-group to the sn-1 position of sn-glycerol 3-phosphate to form 1-acyl-sn-glycerol 3-phosphate (lysophosphatidic acid or LPA). Third, the enzyme 1-acyl-sn-glycerol-3-phosphate acyltransferase converts LPA into phosphatidic acid (PA or 1,2-diacyl-sn-glycerol 3-phosphate) by esterifying an acyl-group to the sn-2 position of the glycerol backbone. PA is then transferred to the inner mitochondrial membrane to continue cardiolipin synthesis. Fourth, magnesium-dependent phosphatidate cytidylyltransferase catalyzes the conversion of PA into CDP-diacylglycerol. Fifth, CDP-diacylglycerol--glycerol-3-phosphate 3-phosphatidyltransferase synthesizes phosphatidylglycerophosphate (PGP). Sixth, phosphatidylglycerophosphatase and protein-tyrosine phosphatase dephosphorylates PGP to form phosphatidylglycerol (PG). Last, cardiolipin synthase catalyzes the synthesis of cardiolipin by transferring a phosphatidyl group from a second CDP-diacylglycerol to PG. It requires a divalent metal cation cofactor.

Proteins:
Phosphatidate cytidylyltransferase (Cds2, G3V8W2); Phosphatidylglycerophosphatase and protein-tyrosine phosphatase 1 (Ptpmt1, G3V7B6); CDP-diacylglycerol--glycerol-3-phosphate 3-phosphatidyltransferase (Pgs1, D4A5W8); Cardiolipin synthase (CMP-forming) (Crls1, Q5U2V5); Glycerol-3-phosphate dehydrogenase [NAD(+)] (Gpd1l, D3ZAP9); Glycerol-3-phosphate acyltransferase 2, mitochondrial (Gpat2, D3ZI76); 1-acylglycerol-3-phosphate O-acyltransferase 1

Metabolites:
CDP-DG(18:1(11Z)/22:5(4Z,7Z,10Z,13Z,16Z)); CDP-DG(18:1(9Z)/16:1(9Z)); CL(18:1(11Z)/22:5(4Z,7Z,10Z,13Z,16Z)/18:1(9Z)/16:1(9Z)); Coenzyme A; Cytidine monophosphate; Cytidine triphosphate; Dihydroxyacetone phosphate; Glycerol 3-phosphate; Hydrogen Ion; LPA(18:1(11Z)/0:0); NAD; NADH; Osbondoyl-CoA; PA(18:1(11Z)/22:5(4Z,7Z,10Z,13Z,16Z)); PG(18:1(11Z)/22:5(4Z,7Z,10Z,13Z,16Z)); PGP(18:1(11Z)/22:5(4Z,7Z,10Z,13Z,16Z)); Phosphate; Pyrophosphate; Water; cis-Vaccenoyl-CoA

Reactions:
1. NADH + Dihydroxyacetone phosphate + Hydrogen Ion => NAD + Glycerol 3-phosphate; enzyme: Glycerol-3-phosphate dehydrogenase [NAD(+)], cytoplasmic (Gpd1l)
2. Glycerol 3-phosphate + cis-Vaccenoyl-CoA => Coenzyme A + LPA(18:1(11Z)/0:0); enzyme: Glycerol-3-phosphate acyltransferase 2, mitochondrial (Gpat2)
3. Osbondoyl-CoA + LPA(18:1(11Z)/0:0) => Coenzyme A + PA(18:1(11Z)/22:5(4Z,7Z,10Z,13Z,16Z)); enzyme: 1-acylglycerol-3-phosphate O-acyltransferase 1
4. Transport: PA(18:1(11Z)/22:5(4Z,7Z,10Z,13Z,16Z)) [Mitochondrial Outer Membrane] => PA(18:1(11Z)/22:5(4Z,7Z,10Z,13Z,16Z)) [Mitochondrial Inner Membrane]
5. Cytidine triphosphate + PA(18:1(11Z)/22:5(4Z,7Z,10Z,13Z,16Z)) => CDP-DG(18:1(11Z)/22:5(4Z,7Z,10Z,13Z,16Z)) + Pyrophosphate; enzyme: Phosphatidate cytidylyltransferase (Cds2); EC 2.7.7.41
6. CDP-DG(18:1(11Z)/22:5(4Z,7Z,10Z,13Z,16Z)) + Glycerol 3-phosphate => Cytidine monophosphate + PGP(18:1(11Z)/22:5(4Z,7Z,10Z,13Z,16Z)); enzyme: CDP-diacylglycerol--glycerol-3-phosphate 3-phosphatidyltransferase (Pgs1); EC 2.7.8.5
7. Water + PGP(18:1(11Z)/22:5(4Z,7Z,10Z,13Z,16Z)) => PG(18:1(11Z)/22:5(4Z,7Z,10Z,13Z,16Z)) + Phosphate; enzyme: Phosphatidylglycerophosphatase and protein-tyrosine phosphatase 1 (Ptpmt1)
8. PG(18:1(11Z)/22:5(4Z,7Z,10Z,13Z,16Z)) + CDP-DG(18:1(9Z)/16:1(9Z)) => Cytidine monophosphate + CL(18:1(11Z)/22:5(4Z,7Z,10Z,13Z,16Z)/18:1(9Z)/16:1(9Z)); enzyme: Cardiolipin synthase (CMP-forming) (Crls1)

Linked pathways:
Glycolysis via Dihydroxyacetone phosphate

References:
PMID 15057822, PMID 22673903, PMID 15489334, PMID 15632090